A KEGG organism pathway
Organism: Monoglobus pectinilyticus (Prokaryotes > Bacteria > Clostridia > Monoglobus)
Genes are placed on KEGG's reference pathway by orthology. The organism may not use every step.
Only part of this genome's gene assignments is listed here.

Reaction sequence 1
1. Pyruvate => (S)-2-Acetolactate. (S)-2-Acetolactate + CO2 <=> 2 Pyruvate (R00226, EC 2.2.1.6). Catalysed by acetolactate synthase I/II/III large subunit: B9O19_01821; acetolactate synthase I/III small subunit: B9O19_01822.
2. (S)-2-Acetolactate <=> 3-Hydroxy-3-methyl-2-oxobutanoic acid (R05071, EC 1.1.1.86). Catalysed by ketol-acid reductoisomerase: B9O19_01823.
3. 3-Hydroxy-3-methyl-2-oxobutanoic acid => (R)-2,3-Dihydroxy-3-methylbutanoate. (R)-2,3-Dihydroxy-3-methylbutanoate + NADP+ <=> 3-Hydroxy-3-methyl-2-oxobutanoic acid + NADPH + H+ (R04440, EC 1.1.1.86). Catalysed by ketol-acid reductoisomerase: B9O19_01823.
  Alternative to steps 2-3: (S)-2-Acetolactate => (R)-2,3-Dihydroxy-3-methylbutanoate. (R)-2,3-Dihydroxy-3-methylbutanoate + NADP+ <=> (S)-2-Acetolactate + NADPH + H+ (R04439, EC 1.1.1.86). Catalysed by ketol-acid reductoisomerase: B9O19_01823.
4. (R)-2,3-Dihydroxy-3-methylbutanoate => 3-Methyl-2-oxobutanoic acid. (R)-2,3-Dihydroxy-3-methylbutanoate <=> 3-Methyl-2-oxobutanoic acid + H2O (R04441, EC 4.2.1.9). Catalysed by dihydroxy-acid dehydratase: B9O19_01570.
5. 3-Methyl-2-oxobutanoic acid <=> L-Valine. L-Valine + 2-Oxoglutarate <=> 3-Methyl-2-oxobutanoic acid + L-Glutamate (R01214, EC 2.6.1.42). Catalysed by branched-chain amino acid aminotransferase: B9O19_00059.
6. New starting compound: 2-Oxobutanoate => (S)-2-Aceto-2-hydroxybutanoate. Pyruvate + 2-Oxobutanoate <=> (S)-2-Aceto-2-hydroxybutanoate + CO2 (R08648, EC 2.2.1.6). Catalysed by acetolactate synthase I/II/III large subunit: B9O19_01821; acetolactate synthase I/III small subunit: B9O19_01822.
7. (S)-2-Aceto-2-hydroxybutanoate <=> (R)-3-Hydroxy-3-methyl-2-oxopentanoate (R05069, EC 1.1.1.86). Catalysed by ketol-acid reductoisomerase: B9O19_01823.
8. (R)-3-Hydroxy-3-methyl-2-oxopentanoate => (R)-2,3-Dihydroxy-3-methylpentanoate. (R)-2,3-Dihydroxy-3-methylpentanoate + NADP+ <=> (R)-3-Hydroxy-3-methyl-2-oxopentanoate + NADPH + H+ (R05068, EC 1.1.1.86). Catalysed by ketol-acid reductoisomerase: B9O19_01823.
9. (R)-2,3-Dihydroxy-3-methylpentanoate => (S)-3-Methyl-2-oxopentanoic acid. (R)-2,3-Dihydroxy-3-methylpentanoate <=> (S)-3-Methyl-2-oxopentanoic acid + H2O (R05070, EC 4.2.1.9). Catalysed by dihydroxy-acid dehydratase: B9O19_01570.
10. (S)-3-Methyl-2-oxopentanoic acid <=> L-Isoleucine. L-Isoleucine + 2-Oxoglutarate <=> (S)-3-Methyl-2-oxopentanoic acid + L-Glutamate (R02199, EC 2.6.1.42). Catalysed by branched-chain amino acid aminotransferase: B9O19_00059.

Reaction sequence 2
1. Oxaloacetate + Acetyl-CoA => Citrate. Citrate + CoA <=> Acetyl-CoA + H2O + Oxaloacetate (R00351, EC 2.3.3.5). Catalysed by 2-methylcitrate synthase: B9O19_00325, B9O19_00734.
2. Citrate => Isocitrate. Citrate <=> cis-Aconitate + H2O (R01325, EC 4.2.1.3). Catalysed by aconitate hydratase A / 2-methylisocitrate dehydratase: B9O19_01903. Then: Isocitrate <=> cis-Aconitate + H2O (R01900, EC 4.2.1.3). Catalysed by aconitate hydratase A / 2-methylisocitrate dehydratase: B9O19_01903. Alternatively: Citrate <=> Isocitrate (R01324, EC 4.2.1.3). Catalysed by aconitate hydratase A / 2-methylisocitrate dehydratase: B9O19_01903.
3. Isocitrate => 2-Oxoglutarate. Isocitrate + NAD+ <=> 2-Oxoglutarate + CO2 + NADH + H+ (R00709, EC 1.1.1.41). Catalysed by isocitrate dehydrogenase (NAD+): B9O19_01902.

Reaction sequence 3
1. 3-Methyl-2-oxobutanoic acid + Acetyl-CoA => alpha-Isopropylmalate. alpha-Isopropylmalate + CoA <=> Acetyl-CoA + 3-Methyl-2-oxobutanoic acid + H2O (R01213, EC 2.3.3.13). Catalysed by 2-isopropylmalate synthase: B9O19_01273, B9O19_01824.
2. alpha-Isopropylmalate => (2R,3S)-3-Isopropylmalate. alpha-Isopropylmalate <=> 2-Isopropylmaleate + H2O (R03968, EC 4.2.1.33). Catalysed by 3-isopropylmalate/(R)-2-methylmalate dehydratase large subunit: B9O19_01825; 3-isopropylmalate/(R)-2-methylmalate dehydratase small subunit: leuD (B9O19_01826). Then: (2R,3S)-3-Isopropylmalate <=> 2-Isopropylmaleate + H2O (R04001, EC 4.2.1.33). Catalysed by 3-isopropylmalate/(R)-2-methylmalate dehydratase large subunit: B9O19_01825; 3-isopropylmalate/(R)-2-methylmalate dehydratase small subunit: leuD.
3. (2R,3S)-3-Isopropylmalate => 4-Methyl-2-oxopentanoate. (2R,3S)-3-Isopropylmalate + NAD+ <=> (2S)-2-Isopropyl-3-oxosuccinate + NADH + H+ (R04426, EC 1.1.1.85). Catalysed by 3-isopropylmalate dehydrogenase: B9O19_01827. Then: 4-Methyl-2-oxopentanoate + CO2 <=> (2S)-2-Isopropyl-3-oxosuccinate (R01652). Non-enzymatic.

Reaction sequence 4 (genes listed for only part of it)
1. L-Glutamate => N-Acetyl-L-glutamate. Reaction R00259.
2. N-Acetyl-L-glutamate => N-Acetyl-L-glutamate 5-phosphate. ATP + N-Acetyl-L-glutamate <=> ADP + N-Acetyl-L-glutamate 5-phosphate (R02649, EC 2.7.2.8). Catalysed by acetylglutamate kinase: B9O19_01091.
3. N-Acetyl-L-glutamate 5-phosphate => N-Acetyl-L-glutamate 5-semialdehyde. N-Acetyl-L-glutamate 5-semialdehyde + Orthophosphate + NADP+ <=> N-Acetyl-L-glutamate 5-phosphate + NADPH + H+ (R03443, EC 1.2.1.38). Catalysed by N-acetyl-gamma-glutamyl-phosphate reductase: B9O19_01090.
4. N-Acetyl-L-glutamate 5-semialdehyde => N-Acetylornithine. N-Acetylornithine + 2-Oxoglutarate <=> N-Acetyl-L-glutamate 5-semialdehyde + L-Glutamate (R02283, EC 2.6.1.11). Catalysed by acetylornithine/N-succinyldiaminopimelate aminotransferase: B9O19_01177.
5. N-Acetylornithine => L-Ornithine. Reaction R00669 or R02282.

Reaction sequence 5 (genes listed for only part of it)
1. Pyruvate => (R)-2-Methylmalate. Reaction R07399.
2. (R)-2-Methylmalate => 2-Methylmaleate. (R)-2-Methylmalate <=> 2-Methylmaleate + H2O (R03896, EC 4.2.1.35). Catalysed by 3-isopropylmalate/(R)-2-methylmalate dehydratase large subunit: B9O19_01825; 3-isopropylmalate/(R)-2-methylmalate dehydratase small subunit: leuD.
3. 2-Methylmaleate => D-erythro-3-Methylmalate. 2-Methylmaleate + H2O <=> D-erythro-3-Methylmalate (R03898, EC 4.2.1.35). Catalysed by 3-isopropylmalate/(R)-2-methylmalate dehydratase large subunit: B9O19_01825; 3-isopropylmalate/(R)-2-methylmalate dehydratase small subunit: leuD.
4. D-erythro-3-Methylmalate => 2-Oxobutanoate. 2-Oxobutanoate + CO2 + NADH + H+ <=> D-erythro-3-Methylmalate + NAD+ (R00994, EC 1.1.1.85). Catalysed by 3-isopropylmalate dehydrogenase: B9O19_01827.

Further reactions
  L-Aspartate => 4-Phospho-L-aspartate. ATP + L-Aspartate <=> ADP + 4-Phospho-L-aspartate (R00480, EC 2.7.2.4). Catalysed by aspartate kinase: B9O19_00947.
  4-Phospho-L-aspartate => L-Aspartate 4-semialdehyde. L-Aspartate 4-semialdehyde + Orthophosphate + NADP+ <=> 4-Phospho-L-aspartate + NADPH + H+ (R02291, EC 1.2.1.11). Catalysed by aspartate-semialdehyde dehydrogenase: B9O19_00775.
  2-Oxoglutarate => Succinyl-CoA. 2 Reduced ferredoxin + Succinyl-CoA + CO2 + 2 H+ <=> 2 Oxidized ferredoxin + 2-Oxoglutarate + CoA (R01197, EC 1.2.7.11, 1.2.7.3). Catalysed by 2-oxoglutarate/2-oxoacid ferredoxin oxidoreductase subunit alpha: B9O19_00211; 2-oxoglutarate/2-oxoacid ferredoxin oxidoreductase subunit beta: B9O19_00210; 2-oxoglutarate ferredoxin oxidoreductase subunit delta: B9O19_00212; 2-oxoglutarate ferredoxin oxidoreductase subunit gamma: B9O19_00209.
  Pyruvate => Acetyl-CoA. 2 Reduced ferredoxin + Acetyl-CoA + CO2 + 2 H+ <=> 2 Oxidized ferredoxin + Pyruvate + CoA (R01196, EC 1.2.7.1, 1.2.7.11). Catalysed by pyruvate ferredoxin oxidoreductase alpha subunit: B9O19_00196; pyruvate ferredoxin oxidoreductase gamma subunit: B9O19_00197; 2-oxoglutarate/2-oxoacid ferredoxin oxidoreductase subunit alpha: B9O19_00211; 2-oxoglutarate/2-oxoacid ferredoxin oxidoreductase subunit beta: B9O19_00210; pyruvate-ferredoxin/flavodoxin oxidoreductase: B9O19_01330.
  Pyruvate => Acetyl-CoA. Pyruvate + CoA + Oxidized flavodoxin <=> Acetyl-CoA + CO2 + Reduced flavodoxin (R10866, EC 1.2.8.1). Catalysed by pyruvate-ferredoxin/flavodoxin oxidoreductase: B9O19_01330.
  2-Oxobutanoate => Propanoyl-CoA. 2 Oxidized ferredoxin + 2-Oxobutanoate + CoA <=> 2 Reduced ferredoxin + Propanoyl-CoA + CO2 + 2 H+ (R01199, EC 1.2.7.1). Catalysed by pyruvate ferredoxin oxidoreductase alpha subunit: B9O19_00196; pyruvate ferredoxin oxidoreductase gamma subunit: B9O19_00197.
  2-Oxobutanoate <=> (S)-2-Aminobutanoate. (S)-2-Aminobutanoate + 2-Oxoglutarate <=> 2-Oxobutanoate + L-Glutamate (R10991, EC 2.6.1.42). Catalysed by branched-chain amino acid aminotransferase: B9O19_00059.
  alpha-Isopropylmalate => (2R,3S)-3-Isopropylmalate. (2R,3S)-3-Isopropylmalate <=> alpha-Isopropylmalate (R10170, EC 4.2.1.33). Catalysed by 3-isopropylmalate/(R)-2-methylmalate dehydratase large subunit: B9O19_01825; 3-isopropylmalate/(R)-2-methylmalate dehydratase small subunit: leuD.
  (2R,3S)-3-Isopropylmalate => 4-Methyl-2-oxopentanoate. (2R,3S)-3-Isopropylmalate + NAD+ <=> 4-Methyl-2-oxopentanoate + CO2 + NADH + H+ (R10052, EC 1.1.1.85). Catalysed by 3-isopropylmalate dehydrogenase: B9O19_01827.
  4-Methyl-2-oxopentanoate <=> L-Leucine. L-Leucine + 2-Oxoglutarate <=> 4-Methyl-2-oxopentanoate + L-Glutamate (R01090, EC 2.6.1.42). Catalysed by branched-chain amino acid aminotransferase: B9O19_00059.
  2-(2'-Methylthio)ethylmalic acid <=> 3-(2'-Methylthio)ethylmalic acid (R08620, EC 4.2.1.170). Catalysed by 3-isopropylmalate/(R)-2-methylmalate dehydratase large subunit: B9O19_01825.
  Links 2-Oxo-5-methylthiopentanoic acid and Homomethionine. 2-Oxo-5-methylthiopentanoic acid + L-Amino acid <=> Homomethionine + 2-Oxo acid (R08622, EC 2.6.1.-). Catalysed by branched-chain amino acid aminotransferase: B9O19_00059.
  2-(3'-Methylthio)propylmalic acid <=> 3-(3'-Methylthio)propylmalic acid (R08624, EC 4.2.1.170). Catalysed by 3-isopropylmalate/(R)-2-methylmalate dehydratase large subunit: B9O19_01825.
  Links 2-Oxo-6-methylthiohexanoic acid and Dihomomethionine. 2-Oxo-6-methylthiohexanoic acid + L-Amino acid <=> Dihomomethionine + 2-Oxo acid (R08626, EC 2.6.1.-). Catalysed by branched-chain amino acid aminotransferase: B9O19_00059.
  2-(4'-Methylthio)butylmalic acid <=> 3-(4'-Methylthio)butylmalic acid (R08628, EC 4.2.1.170). Catalysed by 3-isopropylmalate/(R)-2-methylmalate dehydratase large subunit: B9O19_01825.
  2-(5'-Methylthio)pentylmalic acid <=> 3-(5'-Methylthio)pentylmalic acid (R08634, EC 4.2.1.170). Catalysed by 3-isopropylmalate/(R)-2-methylmalate dehydratase large subunit: B9O19_01825.
  2-(6'-Methylthio)hexylmalic acid <=> 3-(6'-Methylthio)hexylmalic acid (R08641, EC 4.2.1.170). Catalysed by 3-isopropylmalate/(R)-2-methylmalate dehydratase large subunit: B9O19_01825.
  2-(7'-Methylthio)heptylmalic acid <=> 3-(7'-Methylthio)heptylmalic acid (R08645, EC 4.2.1.170). Catalysed by 3-isopropylmalate/(R)-2-methylmalate dehydratase large subunit: B9O19_01825.

Name of this pathway: 2-Oxocarboxylic acid metabolism - Monoglobus pectinilyticus
KEGG pathway mpec01210
Class: Pathway map

Modules complete in this genome
  Valine/isoleucine biosynthesis, pyruvate => valine / 2-oxobutanoate => isoleucine (M00019)
  Citrate cycle, first carbon oxidation, oxaloacetate => 2-oxoglutarate (M00010)
  Leucine biosynthesis, 2-oxoisovalerate => 2-oxoisocaproate (M00432)
  Pyruvate oxidation, pyruvate => acetyl-CoA (M00307)
